Histidine metabolism in Arthromitus sp. (strain SFB-mouse-Japan)
Subsystem of Path2Models BMID000000141812, a genome-scale metabolic model of Arthromitus sp. (strain SFB-mouse-Japan). It holds 2 reactions and 2 genes.
The model assigns no subsystems; reactions are grouped by the KEGG pathway of their KEGG reaction, so a group may be only a fragment of its pathway. Arrows are two-way because the pipeline did not curate directions.

1. Imidazole acetaldehyde:NAD+ oxidoreductase (MNXR3098_i), EC 1.2.1.3
   2 H(+) + NADH(2-) + imidazole-4-acetate ⇌ imidazole-4-acetaldehyde + H2O + NAD(+)  (intracellular)
   Genes: SFBM_0225
   KEGG R04065

2. S-adenosyl-L-methionine:L-histidine N-methyltransferase (MNXR790_i), EC 2.1.1.-
   H(+) + S-adenosyl-L-homocysteine + N(pros)-methyl-L-histidine ⇌ L-histidine zwitterion + S-adenosyl-L-methionine  (intracellular)
   Genes: SFBM_1179
   KEGG R01159